Glutathione metabolism in Acinetobacter baumannii strain 1455315.5
Subsystem of iCN718 strain model 1455315.5, a genome-scale metabolic model of Acinetobacter baumannii strain 1455315.5. It holds 5 reactions and 8 genes.

reaction | equation | compartment | EC | gene rule | PMID
AMPTASECG: Alanyl aminopeptidase (cys-gly) | Cys Gly C5H10N2O3S + H2O => L-Cysteine + Glycine | cytosol | 3.4.11.1, 3.4.11.2, 3.4.11.23 | ABAYE3540 or ABAYE1469 or ABAYE1209 | -
GLUCYS: Gamma-glutamylcysteine synthetase | ATP C10H12N5O13P3 + L-Cysteine + L-Glutamate <=> ADP C10H12N5O10P2 + Gamma-L-Glutamyl-L-cysteine + H+ + Phosphate | cytosol | 6.3.2.2 | ABAYE0116 | -
GTHS: Glutathione synthetase | ATP C10H12N5O13P3 + Gamma-L-Glutamyl-L-cysteine + Glycine <=> ADP C10H12N5O10P2 + Reduced glutathione + H+ + Phosphate | cytosol | 6.3.2.3 | ABAYE0147 | -
GTHPi: Glutathione peridoxase | 2 Reduced glutathione + Hydrogen peroxide <=> Oxidized glutathione + 2 H2O | cytosol | 1.11.1.9 | ABAYE2184 or ABAYE3713 | -
GTHRDH_syn: Glutathione hydralase (periplasmic) | Reduced glutathione + H2O => Cys Gly C5H10N2O3S + L-Glutamate | cytosol | 3.4.19, 3.4.19.13 | ABAYE2905 | -